Vitamin B6 metabolism in Bacteroidales bacterium CF
Subsystem of 1400053.0 (lanl/friendlyNets), a genome-scale metabolic model of Bacteroidales bacterium CF. It holds 7 reactions and 6 genes.
The model file names no subsystems; reactions are grouped by the subsystem or pathway that their identifiers have in BiGG, VMH, KEGG or MetaCyc, so a group may be only a fragment of its pathway.

1. pyridoxine 5'-phosphate synthase, EC 2.6.99.2
   1-deoxy-D-xylulose5-phosphate + 3-Amino-2-oxopropyl phosphate => Phosphate + Pyridoxine phosphate + 2 H2O + H+  (cytosol)
   Genes: AGY54187.1

2. Pyridoxine 5-phosphate:oxygen oxidoreductase (deaminating), EC 1.4.3.5
   O2 + Pyridoxine phosphate => Pyridoxal phosphate + H2O2  (cytosol)
   Genes: AGY54483.1

3. Pyridoxamine-5'-phosphate:oxygen oxidoreductase (deaminating), EC 1.4.3.5
   Pyridoxamine phosphate + H2O + O2 => Pyridoxal phosphate + NH3 + H2O2  (cytosol)
   Genes: AGY54483.1

4. NAD-dependent threonine 4-phosphate dehydrogenase, EC 1.1.1.262
   4-(Phosphonooxy)-threonine + NAD <=> 2-Amino-3-oxo-4-phosphonooxybutyrate + NADH + H+  (cytosol)
   Genes: AGY53543.1

5. 4-phospho-D-erythronate:NAD+ 2-oxidoreductase, EC 1.1.1.290
   4-Phosphoerythronate + NAD <=> 2-Oxo-3-hydroxy-4-phosphobutanoate + NADH + H+  (cytosol)
   Genes: AGY53829.1

6. O-Phospho-4-hydroxy-L-threonine:2-oxoglutarate aminotransferase, EC 2.6.1.52
   2-Oxoglutarate + 4-(Phosphonooxy)-threonine <=> L-Glutamate + 2-Oxo-3-hydroxy-4-phosphobutanoate  (cytosol)
   Genes: AGY53089.1

7. O-Phospho-4-hydroxy-L-threonine phospho-lyase (adding water), EC 4.2.3.1
   H2O + 4-(Phosphonooxy)-threonine => 4-Hydroxy-L-threonine + Phosphate  (cytosol)
   Genes: AGY53039.1

Genes: AGY54187.1, AGY54483.1, AGY53543.1, AGY53829.1, AGY53039.1, AGY53089.1